Pathway: Terpenoid backbone biosynthesis - Mycoplasmoides gallisepticum NC96_1596-4-2P
KEGG pathway mgnc00900
Organism: Mycoplasmoides gallisepticum NC96_1596-4-2P (Prokaryotes > Bacteria > Mycoplasmatota > Mycoplasmoides)
Projected from a reference pathway through KEGG orthologs, so not all of it need apply to this organism.
Only part of this genome's gene assignments is listed here.
Class: Metabolism > Metabolism of terpenoids and polyketides

## C5 isoprenoid biosynthesis, non-mevalonate pathway (module M00096, partly present)
1. D-Glyceraldehyde 3-phosphate + Pyruvate <=> 1-Deoxy-D-xylulose 5-phosphate. Reaction R05636.
2. 1-Deoxy-D-xylulose 5-phosphate => 2-C-Methyl-D-erythritol 4-phosphate. 2-C-Methyl-D-erythritol 4-phosphate + NADP+ <=> 1-Deoxy-D-xylulose 5-phosphate + NADPH + H+ (R05688, EC 1.1.1.267). Catalysed by 1-deoxy-D-xylulose-5-phosphate reductoisomerase: dxr (HFMG96NCA_0663).
3. 2-C-Methyl-D-erythritol 4-phosphate => 4-(Cytidine 5'-diphospho)-2-C-methyl-D-erythritol. Reaction R05633.
4. 4-(Cytidine 5'-diphospho)-2-C-methyl-D-erythritol => 2-Phospho-4-(cytidine 5'-diphospho)-2-C-methyl-D-erythritol. 4-(Cytidine 5'-diphospho)-2-C-methyl-D-erythritol + ATP <=> 2-Phospho-4-(cytidine 5'-diphospho)-2-C-methyl-D-erythritol + ADP (R05634, EC 2.7.1.148). Catalysed by 4-diphosphocytidyl-2-C-methyl-D-erythritol kinase: ispE (HFMG96NCA_0063).
5. 2-Phospho-4-(cytidine 5'-diphospho)-2-C-methyl-D-erythritol => 2-C-Methyl-D-erythritol 2,4-cyclodiphosphate. 2-Phospho-4-(cytidine 5'-diphospho)-2-C-methyl-D-erythritol <=> 2-C-Methyl-D-erythritol 2,4-cyclodiphosphate + CMP (R05637, EC 4.6.1.12). Catalysed by 2-C-methyl-D-erythritol 2,4-cyclodiphosphate synthase: ispF (HFMG96NCA_0170).
6. 2-C-Methyl-D-erythritol 2,4-cyclodiphosphate => 1-Hydroxy-2-methyl-2-butenyl 4-diphosphate. 2-C-Methyl-D-erythritol 2,4-cyclodiphosphate + 2 Reduced ferredoxin <=> 1-Hydroxy-2-methyl-2-butenyl 4-diphosphate + H2O + 2 Oxidized ferredoxin (R08689, EC 1.17.7.1). Catalysed by (E)-4-hydroxy-3-methylbut-2-enyl-diphosphate synthase: ispG (HFMG96NCA_2261). Alternatively: 1-Hydroxy-2-methyl-2-butenyl 4-diphosphate + H2O + Oxidized flavodoxin <=> 2-C-Methyl-D-erythritol 2,4-cyclodiphosphate + Reduced flavodoxin (R10859, EC 1.17.7.3). Catalysed by (E)-4-hydroxy-3-methylbut-2-enyl-diphosphate synthase: ispG.
7. 1-Hydroxy-2-methyl-2-butenyl 4-diphosphate => Isopentenyl diphosphate. Reaction R05884.
8. Isopentenyl diphosphate <=> Dimethylallyl diphosphate. Reaction R01123.
